One subsystem of AGORA2 Staphylococcus aureus subsp aureus CIG1150, a genome-scale metabolic model of Staphylococcus aureus subsp aureus CIG1150, version 2.01: 5 reactions and 7 genes.

reaction | equation | compartment | EC | gene rule | PMID
Acetoacetyl Coenzyme A:Acetate Coa-Transferase | Acetoacetate + ATP + CoA -> Acetoacetyl-CoA + AMP + Diphosphate | cytosol | 6.2.1.16 | (DH49_RS07865 or DH49_RS08120 or DH49_RS09845) and unknown gene | -
2-Oxobutanoate formate lyase | 2-Oxobutanoate + CoA -> Formate + Propanoyl-CoA | cytosol | 2.3.1.54 | DH49_RS08080 | -
Phosphate acetyltransferase | phosphate + Propanoyl-CoA -> CoA + Propanoyl phosphate | cytosol | 2.3.1.8 | DH49_RS09910 | -
Propionate kinase | ADP + Propanoyl phosphate <-> ATP + Propionate | cytosol | 2.7.2.1 | DH49_RS15165 | -
Acetate Coenzyme A Ligase (ADP-Forming) | ATP + CoA + Propionate -> ADP + phosphate + Propanoyl-CoA | cytosol | 6.2.1.13 | unknown gene and DH49_RS15280 | -

Genes: DH49_RS07865, DH49_RS08120, DH49_RS09845, DH49_RS15280, DH49_RS08080, DH49_RS15165, DH49_RS09910

Subsystem: Propanoate metabolism